salty-1119-2201-3+ (johnmay/metingear): Anaplerotic Reactions
Organism: Salmonella enterica subsp. enterica serovar Typhimurium str. LT2
8 reactions and 9 genes.

reaction | equation | compartment | EC | gene rule | PMID
Isocitrate lyase | Isocitrate → Succinate + Glyoxylate | cytosol | 4.1.3.1 | aceA | -
malate synthase | H2O + Acetyl-CoA + Glyoxylate → H + Coenzyme-A + L-Malate | cytosol | 2.3.3.9 | aceB | -
malic enzyme NAD | Nicotinamide-adenine-dinucleotide + L-Malate → Nicotinamide-adenine-dinucleotide--reduced + CO2 + Pyruvate | cytosol | 1.1.1.38, 1.1.1.39 | sfcA | -
malic enzyme NADP | Nicotinamide-adenine-dinucleotide-phosphate + L-Malate → Nicotinamide-adenine-dinucleotide-phosphate--reduced + CO2 + Pyruvate | cytosol | 1.1.1.40 | maeB | -
inorganic diphosphatase | H2O + Diphosphate → H + 2 Phosphate | cytosol | 3.6.1.1 | ppa or ppx or surE | -
inorganic triphosphatase | H2O + Inorganic-triphosphate → Phosphate + H + Diphosphate | cytosol | 3.6.1.25 | surE or ppx | -
phosphoenolpyruvate carboxylase | H2O + CO2 + Phosphoenolpyruvate → Phosphate + H + Oxaloacetate | cytosol | 4.1.1.31 | ppc | -
phosphoenolpyruvate carboxykinase | ATP + Oxaloacetate → ADP + CO2 + Phosphoenolpyruvate | cytosol | 4.1.1.49 | pckA | -

Genes: aceA, aceB, sfcA, maeB, ppa, ppx, surE, ppc, pckA